Cardiolipin Biosynthesis CL(i-12:0/i-15:0/i-17:0/i-19:0) (SMP0052243, PW053151)

Organism: Homo sapiens
Category: Disease

Summary:
Cardiolipin (CL) is an important component of the inner mitochondrial membrane where it constitutes about 20% of the total lipid composition. It is essential for the optimal function of numerous enzymes that are involved in mitochondrial energy metabolism. (Wikipedia) Cardiolipin biosynthesis occurs mainly in the mitochondria, but there also exists an alternative synthesis route for CDP-diacylglycerol that takes place in the endoplasmic reticulum. This second route may supplement this pathway. All membrane-localized enzymes are coloured dark green in the image. First, dihydroxyacetone phosphate (or glycerone phosphate) from glycolysis is used by the cytosolic enzyme glycerol-3-phosphate dehydrogenase [NAD(+)] to synthesize sn-glycerol 3-phosphate. Second, the mitochondrial outer membrane enzyme glycerol-3-phosphate acyltransferase esterifies an acyl-group to the sn-1 position of sn-glycerol 3-phosphate to form 1-acyl-sn-glycerol 3-phosphate (lysophosphatidic acid or LPA). Third, the enzyme 1-acyl-sn-glycerol-3-phosphate acyltransferase converts LPA into phosphatidic acid (PA or 1,2-diacyl-sn-glycerol 3-phosphate) by esterifying an acyl-group to the sn-2 position of the glycerol backbone. PA is then transferred to the inner mitochondrial membrane to continue cardiolipin synthesis. Fourth, magnesium-dependent phosphatidate cytidylyltransferase catalyzes the conversion of PA into CDP-diacylglycerol. Fifth, CDP-diacylglycerol--glycerol-3-phosphate 3-phosphatidyltransferase synthesizes phosphatidylglycerophosphate (PGP). Sixth, phosphatidylglycerophosphatase and protein-tyrosine phosphatase dephosphorylates PGP to form phosphatidylglycerol (PG). Last, cardiolipin synthase catalyzes the synthesis of cardiolipin by transferring a phosphatidyl group from a second CDP-diacylglycerol to PG. It requires a divalent metal cation cofactor. Newly synthesized cardiolipins undergo remodeling, a process carried out by the enzyme tafazzin. A mutated tafazzin gene disrupts this post-synthetic remodeling and causes Barth syndrome (BTHS), an X-linked human disease (PMID: 16973164). BTHS patients seem to lack acyl specificity and consequently, many potential cardiolipin species can exist (PMID: 16226238).

Steps:
1. NADH + Dihydroxyacetone phosphate + Hydrogen Ion => NAD + Glycerol 3-phosphate; catalysed by Glycerol-3-phosphate dehydrogenase [NAD(+)], cytoplasmic (GPD1)
2. Isododecanoyl-CoA + Glycerol 3-phosphate => Coenzyme A + LPA(i-12:0/0:0); catalysed by Glycerol-3-phosphate acyltransferase 1, mitochondrial (GPAM)
3. LPA(i-12:0/0:0) + Isopentadecanoyl-CoA => Coenzyme A + PA(i-12:0/i-15:0); catalysed by 1-acyl-sn-glycerol-3-phosphate acyltransferase epsilon (AGPAT5)
4. Cytidine triphosphate + PA(i-12:0/i-15:0) => Pyrophosphate + CDP-DG(i-12:0/i-15:0); catalysed by Phosphatidate cytidylyltransferase 2 (CDS2); EC 2.7.7.41
5. Glycerol 3-phosphate + CDP-DG(i-12:0/i-15:0) => PGP(i-12:0/i-15:0) + Cytidine monophosphate; catalysed by CDP-diacylglycerol--glycerol-3-phosphate 3-phosphatidyltransferase, mitochondrial (PGS1); EC 2.7.8.5
6. PGP(i-12:0/i-15:0) + Water => PG(i-12:0/i-15:0) + Phosphate; catalysed by Phosphatidylglycerophosphatase and protein-tyrosine phosphatase 1 (PTPMT1)
7. PG(i-12:0/i-15:0) + CDP-DG(i-17:0/i-19:0) => Cytidine monophosphate + CL(i-12:0/i-15:0/i-17:0/i-19:0); catalysed by Cardiolipin synthase (CRLS1)

Linked pathways:
Glycolysis via Dihydroxyacetone phosphate

Proteins:
Phosphatidate cytidylyltransferase 2 (CDS2, O95674); Cardiolipin synthase (CRLS1, Q9UJA2); CDP-diacylglycerol--glycerol-3-phosphate 3-phosphatidyltransferase, mitochondrial (PGS1, Q32NB8); Glycerol-3-phosphate acyltransferase 1, mitochondrial (GPAM, Q9HCL2); Glycerol-3-phosphate dehydrogenase [NAD(+)], cytoplasmic (GPD1, P21695); Phosphatidylglycerophosphatase and protein-tyrosine phosphatase 1 (PTPMT1, Q8WUK0); 1-acyl-sn-glycerol-3-phosphate acyltransferase epsilon (AGPAT5, Q9NUQ2)

Metabolites:
CDP-DG(i-12:0/i-15:0); CDP-DG(i-17:0/i-19:0); CL(i-12:0/i-15:0/i-17:0/i-19:0); Coenzyme A; Cytidine monophosphate; Cytidine triphosphate; Dihydroxyacetone phosphate; Glycerol 3-phosphate; Hydrogen Ion; Isododecanoyl-CoA; Isopentadecanoyl-CoA; LPA(i-12:0/0:0); NAD; NADH; PA(i-12:0/i-15:0); PG(i-12:0/i-15:0); PGP(i-12:0/i-15:0); Phosphate; Pyrophosphate; Water

References:
PMID 16678169, PMID 21173190, PMID 22409430, PMID 18238778, PMID 16460752, PMID 24549054, PMID 7772607, PMID 14702039, PMID 17974005